Taurine and hypotaurine metabolism - Weissella tructae W-1
KEGG pathway wtr00430
Organism: Weissella tructae W-1 (Prokaryotes > Bacteria > Bacilli > Weissella)
Derived from the reference map by orthology, which does not show that the pathway is active here.
Only part of this genome's gene assignments is listed here.
Class: Metabolism > Metabolism of other amino acids

Phosphate acetyltransferase-acetate kinase pathway, acetyl-CoA => acetate (module M00579, complete in this genome)
1. Acetyl-CoA <=> Acetyl phosphate. Acetyl-CoA + Orthophosphate <=> CoA + Acetyl phosphate (R00230, EC 2.3.1.8). Catalysed by phosphate acetyltransferase: pta (KHQ32_01140).
2. Acetyl phosphate <=> Acetate. ATP + Acetate <=> ADP + Acetyl phosphate (R00315, EC 2.7.2.1). Catalysed by acetate kinase: KHQ32_03795.

Modules complete in this genome
  Phosphate acetyltransferase-acetate kinase pathway, acetyl-CoA => acetate (M00579)
